One subsystem of 1400147.3 (emmamglass/ProbioticsAndWomensHealth), a genome-scale metabolic model of Enterobacter cloacae UCI 24: 24 reactions and 44 genes.
The model file names no subsystems; reactions are grouped by the subsystem or pathway that their identifiers have in BiGG, VMH, KEGG or MetaCyc, so a group may be only a fragment of its pathway.
Gene identifiers with a prefix, such as ecln:ECNIH4_00895, appear to be sequence matches in KEGG and can belong to other species.

1. Protein-N(pai)-phosphohistidine:sugar N(pai)-phosphotransferase, EC 2.7.1.69
   D-Mannitol + Protein N-pros-phosphohistidine ⇌ 1-O-phosphonato-D-mannitol + Protein histidine  (cytosol)
   Genes: ecln:ECNIH4_00895 or dat:HRM2_08670 or hau:Haur_1527

2. Protein-N(pai)-phosphohistidine:sugar N(pai)-phosphotransferase, EC 2.7.1.69
   Sorbitol + Protein N-pros-phosphohistidine ⇌ D-mannitol-1-phosphate + Protein histidine  (cytosol)
   Genes: ecln:ECNIH4_05210 or ecln:ECNIH4_05220 or ecln:ECNIH4_05215

3. D-Mannitol-1-Phosphate:Nad+ 5-Oxidoreductase, EC 1.1.1.140
   NAD + D-mannitol-1-phosphate ⇌ NADH + H+ + 6-O-phosphonato-beta-D-fructofuranose  (cytosol)
   Genes: ekb:BFV64_00620

4. D-mannose-6-phosphate aldose-ketose-isomerase, EC 5.3.1.8
   D-mannose-6-phosphate ⇌ 6-O-phosphonato-beta-D-fructofuranose  (cytosol)
   Genes: ecln:ECNIH4_12920

5. ATP:D-fructose 6-phosphotransferase, EC 2.7.1.1, 2.7.1.4
   ATP + D-Fructose ⇌ ADP + H+ + 6-O-phosphonato-beta-D-fructofuranose  (cytosol)
   Genes: ecln:ECNIH4_17800 or ecln:ECNIH4_11465

6. D-sorbitol-6-phosphate:NAD 2-oxidoreductase, EC 1.1.1.140
   NAD + D-mannitol-1-phosphate ⇌ NADH + H+ + D-fructose-6-phosphate  (cytosol)
   Genes: ecln:ECNIH4_05205

7. Protein-N(pai)-phosphohistidine:sugar N(pai)-phosphotransferase, EC 2.7.1.69
   D-Fructose + Protein N-pros-phosphohistidine ⇌ D-fructose-1-phosphate + Protein histidine  (cytosol)
   Genes: dca:Desca_2700 or ecln:ECNIH4_07565 or vvy:VVA1392 or eno:ECENHK_02485 or gtn:GTNG_1726

8. D-Fructose 1-phosphate D-glyceraldehyde-3-phosphate-lyase, EC 4.1.2.13
   D-fructose-1-phosphate ⇌ Glycerone-phosphate + D-Glyceraldehyde  (cytosol)
   Genes: ecln:ECNIH4_07840 or dov:DSCO28_33870 or ecln:ECNIH4_04340

9. L-Rhamnulose-1-phosphate lactaldehyde-lyase, EC 4.1.2.19
   L-Rhamnulose 1-phosphate ⇌ L-Lactaldehyde + Glycerone-phosphate  (cytosol)
   Genes: eno:ECENHK_21785

10. ATP:D-glyceraldehyde 3-phosphotransferase, EC 2.7.1.28
   ATP + D-Glyceraldehyde ⇌ ADP + H+ + Glyceraldehyde3-phosphate  (cytosol)
   Genes: ecln:ECNIH4_02825

11. Fructose-1-Phosphate Kinase, EC 2.7.1.56
   ATP + D-fructose-1-phosphate ⇌ ADP + H+ + D-fructose-1,6-bisphosphate  (cytosol)
   Genes: ecln:ECNIH4_07560

12. Protein-N(pai)-phosphohistidine:sugar N(pai)-phosphotransferase, EC 2.7.1.69
   beta-D-Mannose + Protein N-pros-phosphohistidine ⇌ D-mannose-6-phosphate + Protein histidine  (cytosol)
   Genes: lzh:D1B17_12095 or ecln:ECNIH4_09500 or ecle:ECNIH2_13270 or ecln:ECNIH4_09495

13. D-Mannose 6-phosphate 1,6-phosphomutase, EC 5.4.2.8
   D-Mannose1-phosphate ⇌ D-mannose-6-phosphate  (cytosol)
   Genes: ecln:ECNIH4_07990 or ecln:ECNIH4_21775 or ecln:ECNIH4_08030

14. D-Glucitol:NAD+ 2-oxidoreductase, EC 1.1.1.124, 1.1.1.138, 1.1.1.14
   NAD + Sorbitol ⇌ NADH + H+ + D-Fructose  (cytosol)
   Genes: lpil:LIP_2200

15. beta-D-Fructan fructohydrolase, EC 3.2.1.80
   Levan + H2O ⇌ D-Fructose  (cytosol)
   Genes: marf:CJ739_2575

16. D-Mannitol:NAD+ 2-oxidoreductase, EC 1.1.1.11, 1.1.1.124, 1.1.1.138
   NAD + D-Mannitol ⇌ NADH + H+ + D-Fructose  (cytosol)
   Genes: psts:E05_23030

17. alpha-D-Glucose aldose-ketose-isomerase, EC 5.3.1.5
   ALPHA-D-GLUCOSE ⇌ D-Fructose  (cytosol)
   Genes: enc:ECL_00201

18. D-Allose-6-Phosphate Aldose-Ketose-Isomerase, EC 5.3.1.-
   D-Allose 6-phosphate ⇌ Allulose 6-phosphate  (cytosol)
   Genes: hals:D7D81_04665 or pcay:FRD00_24375 or hor:Hore_17930

19. alpha-D-mannosyl-3-phosphoglycerate phosphohydrolase, EC 3.1.3.70
   2-(alpha-D-Mannosyl)-3-phosphoglycerate + H2O → alpha-Mannosylglycerate + Phosphate  (cytosol)
   Genes: ecln:ECNIH4_08455

20. Mannose-1-Phosphate Guanylyltransferase, EC 2.7.7.13
   GTP + D-Mannose1-phosphate → PPi + GDP-mannose  (cytosol)
   Genes: ecln:ECNIH4_07985 or ecln:ECNIH4_08025 or ful:C4N20_04100

21. GDP-D-mannose 4,6-dehydratase, EC 4.2.1.47
   GDP-mannose → GDP-4-dehydro-D-rhamnose + H2O  (cytosol)
   Genes: ecln:ECNIH4_07965

22. GDP-L-fucose synthase, EC 1.1.1.271
   NADPH + H+ + GDP-4-dehydro-D-rhamnose ⇌ GDP-L-fucose + NADP  (cytosol)
   Genes: ecln:ECNIH4_07970

23. L-Rhamnose ketol-isomerase, EC 5.3.1.14
   alpha-L-Rhamnose ⇌ L-Rhamnulose  (cytosol)
   Genes: ecln:ECNIH4_22365

24. ATP:L-rhamnulose 1-phosphotransferase, EC 2.7.1.5
   L-Rhamnulose + ATP ⇌ ADP + H+ + L-Rhamnulose 1-phosphate  (cytosol)
   Genes: ecln:ECNIH4_22360

Subsystem: Fructose and mannose metabolism